diadenosine metabolism in Ralstonia pseudosolanacearum GMI1000
Subsystem of Ralstonia solanacearum GMI1000 iRP1476 (SysBioInra/RBApy), a genome-scale metabolic model of Ralstonia pseudosolanacearum GMI1000. It holds 3 reactions and 1 gene.

reaction | equation | compartment | EC | gene rule | PMID
Ap5A_hydrolase | H2O + P1 P5 Bis 5 adenosyl pentaphosphate => 2 proton H + ADP + ATP | cytoplasm | 3.6.1.61 | RSc0681 | -
Gp4G_hydrolase | H2O + P1 P4 Bis 5 guanosyl tetraphosphate => 2 proton H + 2 GDP | cytoplasm | - | RSc0681 | -
Ap4A hydrolase reversible | P1 P4 Bis 5 adenosyl tetraphosphate + H2O => 2 ADP + 2 proton H | cytoplasm | 3.6.1.41 | RSc0681 | -